Tropheryma_whipplei_TW08/27_SEED_model (emmamglass/reconstructor): Lysine biosynthesis
Organism: Tropheryma whipplei TW08/27
3 reactions.
The model file names no subsystems; reactions are grouped by the subsystem or pathway that their identifiers have in BiGG, VMH, KEGG or MetaCyc, so a group may be only a fragment of its pathway.

- L-2-Amino-6-oxopimelate → H2O + H+ + tetrahydrodipicolinate in the cytosol_0. rxn03012 (EC 3.5.99.-), encoded by unknown gene.
- meso-2,6-Diaminopimelate + UDP-N-acetylmuramoyl-L-alanyl-D-glutamate + ATP → H+ + UDP-N-acetylmuramoyl-L-alanyl-D-gamma-glutamyl-meso-2-6-diaminopimelate + ADP + Phosphate in the cytosol_0. UDP N acetylmuramoyl L alanyl D glutamate L meso 2 6 diaminoheptanedioate gamma ligase ADP forming (EC 6.3.2.13), encoded by unknown gene.
- Ala-Ala + UDP-N-acetylmuramoyl-L-alanyl-D-gamma-glutamyl-meso-2-6-diaminopimelate + ATP → H+ + ADP + Phosphate + UDP-N-acetylmuramoyl-L-alanyl-D-glutamyl-6-carboxy-L-lysyl-D-alanyl- D-alanine in the cytosol_0. UDP N acetylmuramoyl L alanyl D glutamyl meso 2 6 diaminoheptanedioate D alanyl D alanine ligaseADP forming (EC 6.3.2.10, 6.3.2.15), encoded by unknown gene.